A KEGG organism pathway
Organism: Dickeya dadantii 3937 (Prokaryotes > Bacteria > Enterobacteria > Dickeya)
Genes are placed on KEGG's reference pathway by orthology. The organism may not use every step.

Reaction sequence 1
(1) ADP => dADP. dADP + Thioredoxin disulfide + H2O <=> Thioredoxin + ADP (R02017, EC 1.17.4.1). Catalysed by ribonucleoside-diphosphate reductase alpha chain: nrdE (Dda3937_03977), nrdA (Dda3937_04165); ribonucleoside-diphosphate reductase beta chain: nrdF (Dda3937_03976), nrdB (Dda3937_04164).
(2) dADP <=> dATP. ATP + dADP <=> ADP + dATP (R01137, EC 2.7.4.6). Catalysed by nucleoside-diphosphate kinase: ndk (Dda3937_03701).
(3) New starting compound: GDP => dGDP. dGDP + Thioredoxin disulfide + H2O <=> GDP + Thioredoxin (R02019, EC 1.17.4.1). Catalysed by ribonucleoside-diphosphate reductase alpha chain: nrdE, nrdA; ribonucleoside-diphosphate reductase beta chain: nrdF, nrdB.
(4) dGDP <=> dGTP. ATP + dGDP <=> ADP + dGTP (R01857, EC 2.7.4.6). Catalysed by nucleoside-diphosphate kinase: ndk.
(5) New starting compound: CDP => dCDP. dCDP + Thioredoxin disulfide + H2O <=> Thioredoxin + CDP (R02024, EC 1.17.4.1). Catalysed by ribonucleoside-diphosphate reductase alpha chain: nrdE, nrdA; ribonucleoside-diphosphate reductase beta chain: nrdF, nrdB.
(6) dCDP <=> dCTP. ATP + dCDP <=> ADP + dCTP (R02326, EC 2.7.4.6). Catalysed by nucleoside-diphosphate kinase: ndk.
(7) New starting compound: UDP <=> dUDP. dUDP + Thioredoxin disulfide + H2O <=> Thioredoxin + UDP (R02018, EC 1.17.4.1). Catalysed by ribonucleoside-diphosphate reductase alpha chain: nrdE, nrdA; ribonucleoside-diphosphate reductase beta chain: nrdF, nrdB.
(8) dUDP <=> dUTP. ATP + dUDP <=> ADP + dUTP (R02331, EC 2.7.4.6). Catalysed by nucleoside-diphosphate kinase: ndk.

Reaction sequence 2
(1) UDP <=> dUDP. Reaction R02018 (nrdE, nrdA, nrdF, nrdB), as in step 7 of reaction sequence 1.
(2) dUDP <=> dUTP. Reaction R02331 (ndk), as in step 8 of reaction sequence 1.
(3) dUTP => dUMP. dUTP + H2O <=> dUMP + Diphosphate (R02100, EC 3.6.1.23). Catalysed by dUTP diphosphatase: dut (Dda3937_03260).
(4) dUMP => dTMP. dUMP + 5,10-Methylenetetrahydrofolate <=> Dihydrofolate + dTMP (R02101, EC 2.1.1.45). Catalysed by thymidylate synthase: thyA (Dda3937_00851).
(5) dTMP => dTDP. ATP + dTMP <=> ADP + dTDP (R02094, EC 2.7.4.9). Catalysed by dTMP kinase: tmk (Dda3937_02249).
(6) dTDP <=> dTTP. ATP + dTDP <=> ADP + dTTP (R02093, EC 2.7.4.6). Catalysed by nucleoside-diphosphate kinase: ndk.

Reaction sequence 3
(1) IMP => Xanthosine 5'-phosphate. IMP + NAD+ + H2O <=> Xanthosine 5'-phosphate + NADH + H+ (R01130, EC 1.1.1.205). Catalysed by IMP dehydrogenase: guaB (Dda3937_00004).
(2) Xanthosine 5'-phosphate => GMP. ATP + Xanthosine 5'-phosphate + Ammonia <=> AMP + Diphosphate + GMP (R01230, EC 6.3.5.2). Catalysed by GMP synthase (glutamine-hydrolysing): guaA (Dda3937_00005), Dda3937_01827, Dda3937_03588. Alternatively: ATP + Xanthosine 5'-phosphate + L-Glutamine + H2O <=> AMP + Diphosphate + GMP + L-Glutamate (R01231, EC 6.3.5.2). Catalysed by GMP synthase (glutamine-hydrolysing): guaA, Dda3937_01827, Dda3937_03588.
(3) GMP <=> GDP. ATP + GMP <=> ADP + GDP (R00332, EC 2.7.4.8). Catalysed by guanylate kinase: gmk (Dda3937_01129).
(4) GDP <=> GTP. ATP + GDP <=> ADP + GTP (R00330, EC 2.7.4.6). Catalysed by nucleoside-diphosphate kinase: ndk.

Reaction sequence 4
(1) UMP <=> UDP. ATP + UMP <=> ADP + UDP (R00158, EC 2.7.4.22). Catalysed by uridylate kinase: pyrH (Dda3937_00881).
(2) UDP <=> UTP. ATP + UDP <=> ADP + UTP (R00156, EC 2.7.4.6). Catalysed by nucleoside-diphosphate kinase: ndk.
(3) UTP => CTP. ATP + UTP + Ammonia <=> ADP + Orthophosphate + CTP (R00571, EC 6.3.4.2). Catalysed by CTP synthase: pyrG (Dda3937_00197). Alternatively: ATP + UTP + L-Glutamine + H2O <=> ADP + Orthophosphate + CTP + L-Glutamate (R00573, EC 6.3.4.2). Catalysed by CTP synthase: pyrG.
(4) CTP <=> CDP. ATP + CDP <=> ADP + CTP (R00570, EC 2.7.4.6). Catalysed by nucleoside-diphosphate kinase: ndk.

Reaction sequence 5
(1) IMP => N6-(1,2-Dicarboxyethyl)-AMP. GTP + IMP + L-Aspartate <=> GDP + Orthophosphate + N6-(1,2-Dicarboxyethyl)-AMP (R01135, EC 6.3.4.4). Catalysed by adenylosuccinate synthase: purA (Dda3937_00429).
(2) N6-(1,2-Dicarboxyethyl)-AMP => AMP. N6-(1,2-Dicarboxyethyl)-AMP <=> Fumarate + AMP (R01083, EC 4.3.2.2). Catalysed by adenylosuccinate lyase: Dda3937_00284, purB (Dda3937_02087).
(3) AMP <=> ADP. ATP + AMP <=> 2 ADP (R00127, EC 2.7.4.3). Catalysed by adenylate kinase: adk (Dda3937_03287).
(4) ADP <=> ATP. ATP + NDP <=> ADP + Nucleoside triphosphate (R00331, EC 2.7.4.6). Catalysed by nucleoside-diphosphate kinase: ndk.

Reaction sequence 6 (genes listed for only part of it)
(1) AMP => IMP. Reaction R00181. No gene is listed for this step.
(2) IMP => Inosine. IMP + H2O <=> Inosine + Orthophosphate (R01126, EC 3.1.3.5, 3.1.3.-). Catalysed by 5'-nucleotidase / UDP-sugar diphosphatase: ushA (Dda3937_04493); GMP/IMP 5'-nucleotidase: yrfG (Dda3937_00360).
(3) From the substrate of step 1: AMP => Adenosine. AMP + H2O <=> Adenosine + Orthophosphate (R00183, EC 3.1.3.5). Catalysed by 5'-nucleotidase / UDP-sugar diphosphatase: ushA.
(4) Adenosine => Inosine. Adenosine + H2O <=> Inosine + Ammonia (R01560, EC 3.5.4.4). Catalysed by adenosine deaminase: add (Dda3937_00606); purine-nucleoside/S-methyl-5'-thioadenosine phosphorylase / adenosine deaminase: yfiH (Dda3937_01573).
(5) Inosine <=> Hypoxanthine. Inosine + Orthophosphate <=> Hypoxanthine + alpha-D-Ribose 1-phosphate (R01863, EC 2.4.2.1). Catalysed by purine-nucleoside phosphorylase: deoD (Dda3937_02325); purine-nucleoside/S-methyl-5'-thioadenosine phosphorylase / adenosine deaminase: yfiH; purine/pyrimidine-nucleoside phosphorylase: yaiE (Dda3937_01933).
(6) Hypoxanthine => Xanthine. Reaction R01768 or R01769. No gene is listed for this step.
(7) Xanthine => Urate. Reaction R02103 or R02107. No gene is listed for this step.

Reaction sequence 7 (genes listed for only part of it)
(1) GMP => Guanosine. GMP + H2O <=> Guanosine + Orthophosphate (R01227, EC 3.1.3.5, 3.1.3.-). Catalysed by 5'-nucleotidase / UDP-sugar diphosphatase: ushA; GMP/IMP 5'-nucleotidase: yrfG.
(2) Guanosine <=> Guanine. Guanosine + Orthophosphate <=> Guanine + alpha-D-Ribose 1-phosphate (R02147, EC 2.4.2.1). Catalysed by purine-nucleoside phosphorylase: deoD; purine-nucleoside/S-methyl-5'-thioadenosine phosphorylase / adenosine deaminase: yfiH; purine/pyrimidine-nucleoside phosphorylase: yaiE.
(3) Guanine => Xanthine. Guanine + H2O <=> Xanthine + Ammonia (R01676, EC 3.5.4.3). Catalysed by guanine deaminase: Dda3937_04713.
(4) Xanthine => Urate. Reaction R02103 or R02107. No gene is listed for this step.

Further reactions
  AMP => Adenine. AMP + H2O <=> Adenine + D-Ribose 5-phosphate (R00182, EC 3.2.2.4). Catalysed by AMP nucleosidase: amn (Dda3937_00834); pyrimidine/purine-5'-nucleotide nucleosidase: ygdH (Dda3937_00870).
  Adenine <=> AMP. AMP + Diphosphate <=> Adenine + 5-Phospho-alpha-D-ribose 1-diphosphate (R00190, EC 2.4.2.7). Catalysed by adenine phosphoribosyltransferase: apt (Dda3937_03292).
  Hypoxanthine => IMP. IMP + Diphosphate <=> Hypoxanthine + 5-Phospho-alpha-D-ribose 1-diphosphate (R01132, EC 2.4.2.8). Catalysed by hypoxanthine phosphoribosyltransferase: hpt (Dda3937_04072).
  GMP => IMP. IMP + Ammonia + NADP+ <=> GMP + NADPH + H+ (R01134, EC 1.7.1.7). Catalysed by GMP reductase: guaC (Dda3937_02240).
  dGTP => Deoxyguanosine. dGTP + H2O <=> Deoxyguanosine + Triphosphate (R01856, EC 3.1.5.1). Catalysed by dGTPase: dgt (Dda3937_00497).
  dGMP => Deoxyguanosine. dGMP + H2O <=> Deoxyguanosine + Orthophosphate (R01968, EC 3.1.3.5, 3.1.3.89). Catalysed by 5'-deoxynucleotidase: yfbR (Dda3937_04026); 5'-nucleotidase / UDP-sugar diphosphatase: ushA.
  Deoxyguanosine <=> Guanine. Deoxyguanosine + Orthophosphate <=> Guanine + 2-Deoxy-D-ribose 1-phosphate (R01969, EC 2.4.2.1). Catalysed by purine-nucleoside phosphorylase: deoD.
  Guanine => GMP. GMP + Diphosphate <=> Guanine + 5-Phospho-alpha-D-ribose 1-diphosphate (R01229, EC 2.4.2.22, 2.4.2.8). Catalysed by hypoxanthine phosphoribosyltransferase: hpt; xanthine phosphoribosyltransferase: gpt (Dda3937_00931).
  dGMP <=> dGDP. ATP + dGMP <=> ADP + dGDP (R02090, EC 2.7.4.8). Catalysed by guanylate kinase: gmk.
  CMP => Cytosine. CMP + H2O <=> Cytosine + D-Ribose 5-phosphate (R00510, EC 3.2.2.10). Catalysed by pyrimidine/purine-5'-nucleotide nucleosidase: ygdH.
  Cytosine => Uracil. Cytosine + H2O <=> Uracil + Ammonia (R00974, EC 3.5.4.1). Catalysed by cytosine/creatinine deaminase: codA (Dda3937_02604).
  Uracil => UMP. UMP + Diphosphate <=> Uracil + 5-Phospho-alpha-D-ribose 1-diphosphate (R00966, EC 2.4.2.9). Catalysed by uracil phosphoribosyltransferase: upp (Dda3937_02514).
  UMP => Uridine. UMP + H2O <=> Uridine + Orthophosphate (R00963, EC 3.1.3.5). Catalysed by 5'-nucleotidase / UDP-sugar diphosphatase: ushA.
  Uridine => UMP. ATP + Uridine <=> ADP + UMP (R00964, EC 2.7.1.48). Catalysed by uridine kinase: udk (Dda3937_03933).
  UMP => Uracil. UMP + H2O <=> Uracil + D-Ribose 5-phosphate (R12955, EC 3.2.2.10). Catalysed by pyrimidine/purine-5'-nucleotide nucleosidase: ygdH.
  Uridine => UMP. GTP + Uridine <=> GDP + UMP (R00968, EC 2.7.1.48). Catalysed by uridine kinase: udk.
  Uridine => Uracil. Uridine + H2O <=> Uracil + D-Ribose (R01080, EC 3.2.2.3, 3.2.2.8). Catalysed by non-specific riboncleoside hydrolase: rihC (Dda3937_01392).
  Uridine <=> Uracil. Uridine + Orthophosphate <=> Uracil + alpha-D-Ribose 1-phosphate (R01876, EC 2.4.2.2, 2.4.2.3). Catalysed by uridine phosphorylase: udp (Dda3937_02055); purine/pyrimidine-nucleoside phosphorylase: yaiE.
  CMP => Cytidine. CMP + H2O <=> Cytidine + Orthophosphate (R00511, EC 3.1.3.5). Catalysed by 5'-nucleotidase / UDP-sugar diphosphatase: ushA.
  Cytidine => CMP. ATP + Cytidine <=> ADP + CMP (R00513, EC 2.7.1.48). Catalysed by uridine kinase: udk.
  CMP <=> CDP. ATP + CMP <=> ADP + CDP (R00512, EC 2.7.4.25). Catalysed by CMP/dCMP kinase: cmk (Dda3937_04066).
  Cytidine => CMP. GTP + Cytidine <=> GDP + CMP (R00517, EC 2.7.1.48). Catalysed by uridine kinase: udk.
  Cytidine => Uridine. Cytidine + H2O <=> Uridine + Ammonia (R01878, EC 3.5.4.5). Catalysed by cytidine deaminase: cdd (Dda3937_03742).
  Cytidine => Cytosine. Cytidine + H2O <=> Cytosine + D-Ribose (R02137, EC 3.2.2.8). Catalysed by non-specific riboncleoside hydrolase: rihC.
  Cytidine <=> Cytosine. Cytidine + Orthophosphate <=> Cytosine + alpha-D-Ribose 1-phosphate (R02296, EC 2.4.2.2). Catalysed by purine/pyrimidine-nucleoside phosphorylase: yaiE.
  dUMP => dUDP. ATP + dUMP <=> ADP + dUDP (R02098, EC 2.7.4.9). Catalysed by dTMP kinase: tmk.
  dUMP => Deoxyuridine. dUMP + H2O <=> Deoxyuridine + Orthophosphate (R02102, EC 3.1.3.5, 3.1.3.89). Catalysed by 5'-deoxynucleotidase: yfbR; 5'-nucleotidase / UDP-sugar diphosphatase: ushA.
  Deoxyuridine => dUMP. ATP + Deoxyuridine <=> ADP + dUMP (R02099, EC 2.7.1.21). Catalysed by thymidine kinase: tdk (Dda3937_04057).
  dCMP => Deoxycytidine. dCMP + H2O <=> Deoxycytidine + Orthophosphate (R01664, EC 3.1.3.5, 3.1.3.89). Catalysed by 5'-deoxynucleotidase: yfbR; 5'-nucleotidase / UDP-sugar diphosphatase: ushA.
  dCMP <=> dCDP. ATP + dCMP <=> ADP + dCDP (R01665, EC 2.7.4.25). Catalysed by CMP/dCMP kinase: cmk.
  Deoxycytidine => Deoxyuridine. Deoxycytidine + H2O <=> Deoxyuridine + Ammonia (R02485, EC 3.5.4.5). Catalysed by cytidine deaminase: cdd.
  dCTP => dUTP. dCTP + H2O <=> dUTP + Ammonia (R02325, EC 3.5.4.13). Catalysed by dCTP deaminase: dcd (Dda3937_03932).
  dTMP => Thymidine. dTMP + H2O <=> Thymidine + Orthophosphate (R01569, EC 3.1.3.5, 3.1.3.89). Catalysed by 5'-deoxynucleotidase: yfbR; 5'-nucleotidase / UDP-sugar diphosphatase: ushA.
  Thymidine => dTMP. ATP + Thymidine <=> ADP + dTMP (R01567, EC 2.7.1.21). Catalysed by thymidine kinase: tdk.
  dTMP => Thymine. dTMP + H2O <=> Thymine + 2-Deoxy-D-ribose 1-phosphate (R12956, EC 3.2.2.10). Catalysed by pyrimidine/purine-5'-nucleotide nucleosidase: ygdH.
  Thymidine <=> Thymine. Thymidine + Orthophosphate <=> Thymine + 2-Deoxy-D-ribose 1-phosphate (R01570, EC 2.4.2.2, 2.4.2.4). Catalysed by thymidine phosphorylase: deoA (Dda3937_02327); purine/pyrimidine-nucleoside phosphorylase: yaiE.
  dTTP => dTMP. dTTP + H2O <=> dTMP + Diphosphate (R11323, EC 3.6.1.9, 3.6.1.-). Catalysed by nucleoside triphosphate diphosphatase: mazG (Dda3937_00196); nucleoside triphosphate pyrophosphatase: yhdE (Dda3937_00665).
  Adenosine <=> Adenine. Adenosine + Orthophosphate <=> Adenine + alpha-D-Ribose 1-phosphate (R01561, EC 2.4.2.1). Catalysed by purine-nucleoside phosphorylase: deoD; purine-nucleoside/S-methyl-5'-thioadenosine phosphorylase / adenosine deaminase: yfiH; purine/pyrimidine-nucleoside phosphorylase: yaiE.
  Xanthine => Xanthosine 5'-phosphate. Xanthosine 5'-phosphate + Diphosphate <=> Xanthine + 5-Phospho-alpha-D-ribose 1-diphosphate (R02142, EC 2.4.2.22, 2.4.2.8). Catalysed by hypoxanthine phosphoribosyltransferase: hpt; xanthine phosphoribosyltransferase: gpt.
  Xanthosine 5'-phosphate => Xanthosine. Xanthosine 5'-phosphate + H2O <=> Xanthosine + Orthophosphate (R02719, EC 3.1.3.5). Catalysed by 5'-nucleotidase / UDP-sugar diphosphatase: ushA.
  Xanthosine <=> Xanthine. Xanthosine + Orthophosphate <=> Xanthine + alpha-D-Ribose 1-phosphate (R02297, EC 2.4.2.1). Catalysed by purine-nucleoside phosphorylase: deoD; purine/pyrimidine-nucleoside phosphorylase: yaiE.
  ATP => AMP. ATP + H2O <=> AMP + Diphosphate (R00087, EC 3.6.1.9). Catalysed by nucleoside triphosphate diphosphatase: mazG.
  ATP => dATP. ATP + Formate <=> dATP + CO2 + H2O (R11634, EC 1.1.98.6). Catalysed by ribonucleoside-triphosphate reductase (formate): nrdD (Dda3937_01273).
  GTP => GMP. GTP + H2O <=> GMP + Diphosphate (R00426, EC 3.6.1.9). Catalysed by nucleoside triphosphate diphosphatase: mazG.
  GTP => dGTP. GTP + Formate <=> dGTP + CO2 + H2O (R11633, EC 1.1.98.6). Catalysed by ribonucleoside-triphosphate reductase (formate): nrdD.
  UTP => UMP. UTP + H2O <=> UMP + Diphosphate (R00662, EC 3.6.1.9, 3.6.1.-). Catalysed by nucleoside triphosphate diphosphatase: mazG; nucleoside triphosphate pyrophosphatase: yhdE.
  UTP => dUTP. UTP + Formate <=> dUTP + CO2 + H2O (R11635, EC 1.1.98.6). Catalysed by ribonucleoside-triphosphate reductase (formate): nrdD.
  CTP => CMP. CTP + H2O <=> CMP + Diphosphate (R00515, EC 3.6.1.9, 3.6.1.-). Catalysed by nucleoside triphosphate diphosphatase: mazG; nucleoside triphosphate pyrophosphatase: yhdE.
  CTP => dCTP. CTP + Formate <=> dCTP + CO2 + H2O (R11636, EC 1.1.98.6). Catalysed by ribonucleoside-triphosphate reductase (formate): nrdD.
  XTP => Xanthosine 5'-phosphate. XTP + H2O <=> Xanthosine 5'-phosphate + Diphosphate (R02720, EC 3.6.1.66). Catalysed by XTP/dITP diphosphohydrolase: yggV (Dda3937_02597).
  dIDP <=> dITP. ATP + dIDP <=> ADP + dITP (R03530, EC 2.7.4.6). Catalysed by nucleoside-diphosphate kinase: ndk.
  dITP => 2'-Deoxyinosine 5'-phosphate. dITP + H2O <=> 2'-Deoxyinosine 5'-phosphate + Diphosphate (R03531, EC 3.6.1.66). Catalysed by XTP/dITP diphosphohydrolase: yggV.
  2'-Deoxyinosine 5'-phosphate => Deoxyinosine. 2'-Deoxyinosine 5'-phosphate + H2O <=> Deoxyinosine + Orthophosphate (R12958, EC 3.1.3.5, 3.1.3.89). Catalysed by 5'-deoxynucleotidase: yfbR; 5'-nucleotidase / UDP-sugar diphosphatase: ushA.
  Deoxyinosine <=> Hypoxanthine. Deoxyinosine + Orthophosphate <=> Hypoxanthine + 2-Deoxy-D-ribose 1-phosphate (R02748, EC 2.4.2.1). Catalysed by purine-nucleoside phosphorylase: deoD.
  XTP => XDP. XTP + H2O <=> XDP + Orthophosphate (R12589, EC 3.6.1.73). Catalysed by inosine/xanthosine triphosphatase: yjjX (Dda3937_00400).
  ITP => IDP. ITP + H2O <=> IDP + Orthophosphate (R00719, EC 3.6.1.73). Catalysed by inosine/xanthosine triphosphatase: yjjX.
  IDP <=> ITP. ATP + IDP <=> ADP + ITP (R00722, EC 2.7.4.6). Catalysed by nucleoside-diphosphate kinase: ndk.
  dAMP <=> dADP. ATP + dAMP <=> ADP + dADP (R01547, EC 2.7.4.3). Catalysed by adenylate kinase: adk.
  dAMP => Deoxyadenosine. dAMP + H2O <=> Deoxyadenosine + Orthophosphate (R02088, EC 3.1.3.5, 3.1.3.89). Catalysed by 5'-deoxynucleotidase: yfbR; 5'-nucleotidase / UDP-sugar diphosphatase: ushA.
  Deoxyadenosine => Deoxyinosine. Deoxyadenosine + H2O <=> Deoxyinosine + Ammonia (R02556, EC 3.5.4.4). Catalysed by adenosine deaminase: add.
  Deoxyadenosine <=> Adenine. Deoxyadenosine + Orthophosphate <=> Adenine + 2-Deoxy-D-ribose 1-phosphate (R02557, EC 2.4.2.1). Catalysed by purine-nucleoside phosphorylase: deoD.

Name of this pathway: Nucleotide metabolism - Dickeya dadantii 3937
KEGG pathway ddd01232
Class: Pathway map

Modules complete in this genome
  Adenine ribonucleotide biosynthesis, IMP => ADP,ATP (M00049)
  Guanine ribonucleotide biosynthesis, IMP => GDP,GTP (M00050)
  Pyrimidine ribonucleotide biosynthesis, UMP => UDP/UTP,CDP/CTP (M00052)
  Deoxyribonucleotide biosynthesis, ADP/GDP/CDP/UDP => dATP/dGTP/dCTP/dUTP (M00053)
  Pyrimidine deoxyribonucleotide biosynthesis, UDP => dTTP (M00938)
